MGYG000318321.gff (ParkinsonLab/ChickenGIT_modeling): BIFIDOSHUNT2
Organism: an organism or community that the file does not name
10 reactions and 6 genes.

- ATP + Acetate ⇌ ADP + Acetylphosphate in the cytosol. ATP:acetate phosphotransferase (EC 2.7.2.1), encoded by MGYG000318321_1_149189_147990. KEGG R00315; MetaNetX MNXR95269.
- NAD + L-Lactate ⇌ Pyruvate + H+ + NADH in the cytosol. (S)-Lactate:NAD+ oxidoreductase (EC 1.1.1.27), encoded by MGYG000318321_7_72103_71186. KEGG R00703; MetaNetX MNXR101040.
- D-glucose-6-phosphate ⇌ D-fructose-6-phosphate in the cytosol. D-glucose-6-phosphate aldose-ketose-isomerase (EC 5.3.1.9), encoded by MGYG000318321_31_9973_11334. KEGG R00771; MetaNetX MNXR106678.
- beta-D-Glucose 6-phosphate ⇌ D-fructose-6-phosphate in the cytosol. beta-D-Glucose 6-phosphate ketol-isomerase (EC 5.3.1.9), encoded by MGYG000318321_31_9973_11334.
- Phosphate + NAD + Glyceraldehyde3-phosphate ⇌ H+ + NADH + 1,3-Bisphospho-D-glycerate in the cytosol. D-Glyceraldehyde-3-phosphate:NAD+ oxidoreductase(phosphorylating) (EC 1.2.1.12), encoded by MGYG000318321_23_11031_9988. KEGG R01061; MetaNetX MNXR100040.
- ATP + 3-Phosphoglycerate ⇌ ADP + 1,3-Bisphospho-D-glycerate in the cytosol. ATP:3-phospho-D-glycerate 1-phosphotransferase (EC 2.7.2.3), encoded by MGYG000318321_3_13436_14749. KEGG R01512; MetaNetX MNXR102538.
- 2-Phospho-D-glycerate ⇌ 3-Phosphoglycerate in the cytosol. 2-Phospho-D-glycerate 2,3-phosphomutase (EC 5.4.2.12), encoded by MGYG000318321_3_17348_18862. KEGG R01518; MetaNetX MNXR102547.
- D-glucose-6-phosphate ⇌ beta-D-Glucose 6-phosphate in the cytosol. alpha-D-Glucose 6-phosphate ketol-isomerase (EC 5.3.1.9), encoded by MGYG000318321_31_9973_11334.
- NAD + 3-Mercaptolactate ⇌ H+ + NADH + Mercaptopyruvate in the cytosol. 3-Mercaptolactate:NAD+ oxidoreductase (EC 1.1.1.27), encoded by MGYG000318321_7_72103_71186. KEGG R03104; MetaNetX MNXR107949.
- 6-O-phosphonato-alpha-D-glucopyranose ⇌ 6-O-phosphonato-beta-D-fructofuranose in the cytosol. alpha-D-Glucose 6-phosphate ketol-isomerase (EC 5.3.1.9), encoded by MGYG000318321_31_9973_11334.